Pathway: Starch and sucrose metabolism - Bacillus sp. B25(2016b)
KEGG pathway babz00500
Organism: Bacillus sp. B25(2016b) (Prokaryotes > Bacteria > Bacilli > Bacillus)
Genes are placed on KEGG's reference pathway by orthology. The organism may not use every step.
Only part of this genome's gene assignments is listed here.
Class: Metabolism > Carbohydrate metabolism

Reactions
- D-Glucose 1-phosphate => ADP-glucose. ATP + D-Glucose 1-phosphate <=> Diphosphate + ADP-glucose (R00948, EC 2.7.7.27). Catalysed by glucose-1-phosphate adenylyltransferase: BAQ53_22825.
- D-Glucose 1-phosphate => UDP-glucose. UTP + D-Glucose 1-phosphate <=> Diphosphate + UDP-glucose (R00289, EC 2.7.7.9). Catalysed by UTP--glucose-1-phosphate uridylyltransferase: BAQ53_24735.
- Starch => D-Glucose 1-phosphate. Starch + Orthophosphate <=> Amylose + D-Glucose 1-phosphate (R02111, EC 2.4.1.1). Catalysed by pullulanase: BAQ53_12600.
- D-Glucose 1-phosphate => CDP-glucose. CTP + D-Glucose 1-phosphate <=> Diphosphate + CDP-glucose (R00956, EC 2.7.7.33). Catalysed by glucose-1-phosphate cytidylyltransferase: BAQ53_15455.
- alpha,alpha-Trehalose => alpha,alpha'-Trehalose 6-phosphate. alpha,alpha-Trehalose + Protein N(pi)-phospho-L-histidine <=> alpha,alpha'-Trehalose 6-phosphate + Protein histidine (R02780, EC 2.7.1.201). Catalysed by sugar PTS system EIIA component: BAQ53_24965.
- Maltose => Maltose 6'-phosphate. Protein N(pi)-phospho-L-histidine + Maltose <=> Protein histidine + Maltose 6'-phosphate (R04111, EC 2.7.1.208). Catalysed by sugar PTS system EIIA component: BAQ53_24965.
- Sucrose => D-Glucose + D-Fructose. Sucrose + H2O <=> D-Fructose + D-Glucose (R00801, EC 3.2.1.26). Catalysed by beta-fructofuranosidase: BAQ53_03550.
- Sucrose 6-phosphate => D-Fructose + D-Glucose 6-phosphate. Sucrose 6-phosphate + H2O <=> D-Fructose + D-Glucose 6-phosphate (R03921, EC 3.2.1.26). Catalysed by beta-fructofuranosidase: BAQ53_03550.

Modules complete in this genome
- Glycogen biosynthesis, glucose-1P => glycogen/starch (M00854)
